Phosphatidylethanolamine Biosynthesis PE(18:3(9Z,12Z,15Z)/18:3(6Z,9Z,12Z)) (SMP0166881)

Organism: Rattus norvegicus
Category: Metabolite Pathway / Metabolic
Propagated by homology from SMP0015354

Description:
Phosphatidylethanolamines (PE) are a class of phospholipids that incorporate a phosphoric acid headgroup into a diacylglycerol backbone. They are the second most abundant phospholipid in eukaryotic cell membranes, and contrary to phosphatidylcholine, it is concentrated with phosphatidylserine in the cell membrane's inner leaflet. In Homo sapiens, there exist two phosphatidylethanolamine biosynthesis pathways. In the visualization, all enzymes that are dark green in colour are membrane-localized. The first pathway synthesizes phosphatidylethanolamine from ethanolamine via the Kennedy pathway. First, the cytosol-localized enzyme choline/ethanolamine kinase catalyzes the conversion of choline into phosphocholine. Second, choline-phosphate cytidylyltransferase, localized to the endoplasmic reticulum membrane, catalyzes the conversion of phosphocholine to CDP-choline. Last, choline/ethanolaminephosphotransferase catalyzes phosphatidylcholine biosynthesis from CDP-choline. It requires either magnesium or manganese ions as cofactors. Phosphatidylethanolamine is also synthesized from phosphatidylserine at the mitochondrial inner membrane by phosphatidylserine decarboxylase. Phosphatidylserine, itself, is synthesized using a base-exchange reaction with phosphatidylcholine. This reaction is catalyzed by phosphatidylserine synthase which is located in the endoplasmic reticulum membrane.

Reactions among these elements:
1. Ethanolamine + Adenosine triphosphate => O-Phosphoethanolamine + Adenosine diphosphate + Hydrogen Ion; catalysed by Choline/ethanolamine kinase (Chka)
2. CDP-ethanolamine + DG(18:3(9Z,12Z,15Z)/18:3(6Z,9Z,12Z)/0:0) => Cytidine monophosphate + PE(18:3(9Z,12Z,15Z)/18:3(6Z,9Z,12Z)); catalysed by Choline/ethanolaminephosphotransferase
3. PC(18:3(9Z,12Z,15Z)/18:3(6Z,9Z,12Z)) + L-Serine => Choline + PS(18:3(9Z,12Z,15Z)/18:3(6Z,9Z,12Z)); catalysed by Phosphatidylserine synthase
4. PS(18:3(9Z,12Z,15Z)/18:3(6Z,9Z,12Z)) => PE(18:3(9Z,12Z,15Z)/18:3(6Z,9Z,12Z)) + Carbon dioxide; catalysed by Phosphatidylserine decarboxylase

Proteins:
Choline/ethanolamine kinase; Choline-phosphate cytidylyltransferase B; PhosphatidylSerine SYnthase; Choline/EthanolaminePhosphoTransferase

Genes in the diagram:
Etnk2, Pcyt1b, Ptdss1, Pisd, Selenoi

Metabolites:
Adenosine diphosphate; Adenosine triphosphate; Carbon dioxide; CDP-ethanolamine; Choline; Cytidine monophosphate; Cytidine triphosphate; DG(18:3(9Z,12Z,15Z)/18:3(6Z,9Z,12Z)/0:0); Ethanolamine; Hydrogen Ion; L-Serine; O-Phosphoethanolamine; PC(18:3(9Z,12Z,15Z)/18:3(6Z,9Z,12Z)); PE(18:3(9Z,12Z,15Z)/18:3(6Z,9Z,12Z)); Phosphatidylcholine; PS(18:3(9Z,12Z,15Z)/18:3(6Z,9Z,12Z)); Pyrophosphate

References:
PMID 15057822, PMID 15632090, PMID 22673903